AGORA2 Escherichia coli H263: Valine, leucine, and isoleucine metabolism
Organism: Escherichia coli H263
32 reactions and 40 genes.

1. acyl-CoA dehydrogenase (Isobutiryl-CoA), EC 1.3.8.1
   2 isobutyryl-CoA(4-) + O2 => 2 2-Methylprop-2-enoyl-CoA + 2 Water  (cytosol)
   Genes: ERLG_RS23895

2. (2S)-alpha-Leucine 2,3-aminomutase
   L-leucine <=> (3R)-beta-Leucine  (cytosol)
   Genes: WP_001298341.1 or ERLG_RS10675

3. dihydroxy-acid dehydratase (2,3-dihydroxy-3-methylbutanoate), EC 4.2.1.9
   (R)-2,3-Dihydroxy-3-methylbutanoate => 3-methyl-2-oxobutanoate + Water  (cytosol)
   Genes: 656390.3.3460.peg or 656390.3.4759.peg

4. 3-methyl-2-oxobutanoate synthase, EC 2.3.3.13, 4.1.3.12
   3-Carboxy-3-hydroxy-4-methylpentanoate + Coenzyme A + proton <=> 3-methyl-2-oxobutanoate + Acetyl-CoA + Water  (cytosol)
   Genes: 656390.3.3643.peg

5. Valine Transaminase, EC 2.6.1.42, 2.6.1.6
   2-Oxoglutarate + L-valine <=> 3-methyl-2-oxobutanoate + L-glutamate  (cytosol)
   Genes: 656390.3.4758_18.peg

6. Valine-pyruvate aminotransferase, reversible, EC 2.6.1.66
   Pyruvate + L-valine <=> 3-methyl-2-oxobutanoate + L-alanine  (cytosol)
   Genes: 656390.3.3985.peg

7. Isoleucine Transaminase, EC 2.6.1.42
   2-Oxoglutarate + L-isoleucine <=> 3-methyl-2-oxopentanoate + L-glutamate  (cytosol)
   Genes: 656390.3.4758_18.peg

8. 2-oxoisovalerate dehydrogenase (acylating; 3-methyl-2-oxopentanoate), EC 1.2.1.25
   3-methyl-2-oxopentanoate + Coenzyme A + Nicotinamide adenine dinucleotide => 2-methylbutanoyl-CoA(4-) + Carbon dioxide + Nicotinamide adenine dinucleotide - reduced  (cytosol)

9. (S)-2-methylbutanoyl-CoA:oxygen 2,3-oxidoreductase, EC 1.3.8.1
   2 2-methylbutanoyl-CoA(4-) + O2 => 2 2-methylcrotonoyl-CoA(4-) + 2 Water  (cytosol)
   Genes: ERLG_RS23895

10. Leucine Transaminase, EC 2.6.1.42, 2.6.1.6, 2.6.1.67
   2-Oxoglutarate + L-leucine <=> 4-methyl-2-oxopentanoate + L-glutamate  (cytosol)
   Genes: 656390.3.4758_18.peg

11. 2-oxoisovalerate dehydrogenase (acylating; 4-methyl-2-oxopentaoate), EC 1.2.1.25
   4-methyl-2-oxopentanoate + Coenzyme A + Nicotinamide adenine dinucleotide <=> Carbon dioxide + Isovaleryl-CoA + Nicotinamide adenine dinucleotide - reduced  (cytosol)

12. 3 hydroxyisobutyrate dehydrogenase, EC 1.1.1.31
   3-hydroxy-2-methylpropanoate + Nicotinamide adenine dinucleotide => 2-methyl-3-oxopropanoate + proton + Nicotinamide adenine dinucleotide - reduced  (cytosol)
   Genes: ERLG_RS01590 or ERLG_RS10330

13. (2R,3S)-3-methylmalate:NAD+ oxidoreductase
   D-erythro-3-Methylmalate + Nicotinamide adenine dinucleotide => 2-Oxobutanoate + Carbon dioxide + Nicotinamide adenine dinucleotide - reduced  (cytosol)
   Genes: 656390.3.3642.peg

14. (S)-2-Aceto-2-hydroxybutanoate pyruvate-lyase (carboxylating), EC 2.2.1.6
   2-Oxobutanoate + Hydroxy ethyl Thiamin diphosphate <=> (S)-2-Aceto-2-hydroxybutanoate + Thiamine diphosphate  (cytosol)
   Genes: 656390.3.3646_6.peg or 656390.3.3647_7.peg or 656390.3.3855_6.peg or 656390.3.3856_7.peg or 656390.3.4756_6.peg or 656390.3.4757_7.peg

15. (S)-2-Aceto-2-hydroxybutanoate isomerase, EC 1.1.1.86, 5.4.99.3
   (S)-2-Aceto-2-hydroxybutanoate <=> (R)-3-Hydroxy-3-methyl-2-oxopentanoate  (cytosol)
   Genes: (ERLG_RS02040 or WP_001296589.1) or (WP_001296589.1 or ERLG_RS02040)

16. (R)-2,3-Dihydroxy-3-methylpentanoate:NADP+ oxidoreductase, EC 1.1.1.86
   (R)-2,3-Dihydroxy-3-methylpentanoate + Nicotinamide adenine dinucleotide phosphate <=> (R)-3-Hydroxy-3-methyl-2-oxopentanoate + proton + Nicotinamide adenine dinucleotide phosphate - reduced  (cytosol)
   Genes: (WP_001296589.1 or ERLG_RS02040) or (WP_001296589.1 or ERLG_RS02040)

17. ketol-acid reductoisomerase (2-Acetolactate), EC 1.1.1.86
   (S)-2-Aceto-2-hydroxybutanoate + proton + Nicotinamide adenine dinucleotide phosphate - reduced <=> (R)-2,3-Dihydroxy-3-methylpentanoate + Nicotinamide adenine dinucleotide phosphate  (cytosol)
   Genes: 656390.3.4762.peg

18. Dihydroxy-acid dehydratase (2,3-dihydroxy-3-methylpentanoate), EC 4.2.1.9
   (R)-2,3-Dihydroxy-3-methylpentanoate => 3-methyl-2-oxopentanoate + Water  (cytosol)
   Genes: 656390.3.3460.peg or 656390.3.4759.peg

19. pyruvatethiamin diphosphate acetaldehydetransferase, EC 2.2.1.6
   proton + Pyruvate + Thiamine diphosphate => Carbon dioxide + Hydroxy ethyl Thiamin diphosphate  (cytosol)
   Genes: ((ERLG_RS02070 or ERLG_RS07155 or ERLG_RS06160) and (ERLG_RS07150 or ERLG_RS06155 or WP_001252744.1 or ERLG_RS0125550 or ERLG_RS02065)) or ERLG_RS06960 or (WP_000751617.1 or WP_001387298.1 or WP_000168473.1)

20. 2-Acetolactate pyruvate-lyase (carboxylating), EC 2.2.1.6
   (S)-2-Acetolactate + Thiamine diphosphate <=> Hydroxy ethyl Thiamin diphosphate + Pyruvate  (cytosol)
   Genes: 656390.3.3646_6.peg or 656390.3.3647_7.peg or 656390.3.3855_6.peg or 656390.3.3856_7.peg or 656390.3.4756_6.peg or 656390.3.4757_7.peg

21. acetolactate synthase, EC 2.2.1.6
   proton + 2 Pyruvate => (S)-2-Acetolactate + Carbon dioxide  (cytosol)
   Genes: WP_000751617.1 or WP_001387298.1 or WP_000168473.1

22. (S)-2-Acetolactate isomerase, EC 5.4.99.3, 1.1.1.86
   (S)-2-Acetolactate <=> 2-Oxo-3-hydroxyisovalerate  (cytosol)
   Genes: 656390.3.4762.peg

23. ketol-acid reductoisomerase (2,3-dihydroxy-3-methylbutanoate), EC 1.1.1.86
   (R)-2,3-Dihydroxy-3-methylbutanoate + Nicotinamide adenine dinucleotide phosphate <=> 2-Oxo-3-hydroxyisovalerate + proton + Nicotinamide adenine dinucleotide phosphate - reduced  (cytosol)
   Genes: 656390.3.4762.peg

24. ketol-acid reductoisomerase (2,3-dihydroxy-3-methylbutanoate), EC 1.1.1.86
   (R)-2,3-Dihydroxy-3-methylbutanoate + Nicotinamide adenine dinucleotide phosphate <=> (S)-2-Acetolactate + proton + Nicotinamide adenine dinucleotide phosphate - reduced  (cytosol)
   Genes: 656390.3.4762.peg

25. Lipoamide synthase, EC 1.2.4.1
   S-Acetyldihydrolipoamide + Thiamine diphosphate => Hydroxy ethyl Thiamin diphosphate + lipoamide  (cytosol)
   Genes: ERLG_RS06960

26. 3-isopropylmalate dehydrogenase (EC 1.1.1.85)
   3-Carboxy-2-hydroxy-4-methylpentanoate + Nicotinamide adenine dinucleotide <=> 3-Carboxy-4-methyl-2-oxopentanoate + proton + Nicotinamide adenine dinucleotide - reduced  (cytosol)
   Genes: 656390.3.3642.peg

27. 2-Oxo-4-methyl-3-carboxypentanoate decarboxylation, EC 1.1.1.85
   3-Carboxy-4-methyl-2-oxopentanoate + proton => 4-methyl-2-oxopentanoate + Carbon dioxide  (cytosol)

28. 3-isopropylmalate dehydratase, EC 4.2.1.33
   3-Carboxy-2-hydroxy-4-methylpentanoate <=> 2-Isopropylmaleate + Water  (cytosol)
   Genes: 656390.3.3640_16.peg or 656390.3.3641_15.peg

29. 2-isopropylmalate hydratase, EC 4.2.1.33
   2-Isopropylmaleate + Water <=> 3-Carboxy-3-hydroxy-4-methylpentanoate  (cytosol)
   Genes: 656390.3.3640_16.peg or 656390.3.3641_15.peg

30. 2-Methylacetyl-CoA thiolase, EC 2.3.1.16
   2-methylacetoacetyl-CoA(4-) + Coenzyme A => Acetyl-CoA + Propanoyl-CoA  (cytosol)
   Genes: ERLG_RS10325 or WP_000531977.1 or WP_000438747.1 or ERLG_RS01595

31. (2R,3S)-2-methylmalyl-CoA hydro-lyase (2-methylfumaryl-CoA-forming)
   L-erythro-3-Methylmalyl-CoA <=> Water + proton + Mesaconyl-CoA  (cytosol)
   Genes: WP_001059070.1 or ERLG_RS10330 or ERLG_RS01590

32. methylmalonate-semialdehyde dehydrogenase (propanol), EC 1.2.1.27
   Coenzyme A + Nicotinamide adenine dinucleotide + Propanal => proton + Nicotinamide adenine dinucleotide - reduced + Propanoyl-CoA  (cytosol)
   Genes: ERLG_RS09185

Genes: WP_001296589.1, ERLG_RS02040, 656390.3.3643.peg, 656390.3.3646_6.peg, 656390.3.3647_7.peg, 656390.3.3855_6.peg, 656390.3.3856_7.peg, 656390.3.4756_6.peg, 656390.3.4757_7.peg, WP_000751617.1, WP_001387298.1, WP_000168473.1, ERLG_RS02070, ERLG_RS07155, ERLG_RS06160, ERLG_RS07150, ERLG_RS06155, WP_001252744.1, ERLG_RS0125550, ERLG_RS02065, ERLG_RS06960, ERLG_RS23895, 656390.3.4762.peg, WP_001298341.1, ERLG_RS10675, 656390.3.3460.peg, 656390.3.4759.peg, ERLG_RS01590, ERLG_RS10330, 656390.3.4758_18.peg, 656390.3.3642.peg, 656390.3.3640_16.peg, 656390.3.3641_15.peg, ERLG_RS10325, WP_000531977.1, WP_000438747.1, ERLG_RS01595, WP_001059070.1, ERLG_RS09185, 656390.3.3985.peg